Lactobacillus rhamnosus strain Lrh29 (Tjmoutinho/Lactobacillus): Geraniol degradation
Organism: Lacticaseibacillus rhamnosus
3 reactions and 2 genes.
The model file names no subsystems; reactions are grouped by the subsystem or pathway that their identifiers have in BiGG, VMH, KEGG or MetaCyc, so a group may be only a fragment of its pathway.

1. rxn07875, EC 1.2.1.-, 1.2.1.86
   H2O + NAD + Geranial ⇌ NADH + 2 H+ + Geranic acid  (cytosol)
   Genes: 47715_._141_._peg_._1173 or 47715_._141_._peg_._3135

2. rxn07876, EC 1.2.1.-
   H2O + NAD + (R)-(+)-Citronellal ⇌ NADH + 2 H+ + Citronellate  (cytosol)
   Genes: 47715_._141_._peg_._1173 or 47715_._141_._peg_._3135

3. rxn07885, EC 1.2.1.-
   H2O + NAD + (S)-(-)-Citronellal ⇌ NADH + 2 H+ + Citronellate  (cytosol)
   Genes: 47715_._141_._peg_._1173 or 47715_._141_._peg_._3135